Lysine biosynthesis in Planococcus antarcticus DSM 14505
Subsystem of KBase model GCF_001687565.2, a genome-scale metabolic model of Planococcus antarcticus DSM 14505. It holds 9 reactions and 9 genes.
The model file names no subsystems; reactions are grouped by the subsystem or pathway that their identifiers have in BiGG, VMH, KEGG or MetaCyc, so a group may be only a fragment of its pathway.

reaction | equation | compartment | EC | gene rule | PMID
Acetyl-L,L-diaminopimelate aminotransferase | 2-Oxoglutarate + N-acetyl-LL-2,6-diaminopimelate <=> L-Glutamate + L-2-Acetamido-6-oxopimelate | cytosol | 2.6.1.- | BBH88_RS13335 | -
Acetyl-CoA:L-2,3,4,5-tetrahydrodipicolinate N2-acetyltransferase | H2O + Acetyl-CoA + tetrahydrodipicolinate <=> CoA + L-2-Acetamido-6-oxopimelate | cytosol | 2.3.1.89 | BBH88_RS12660 | -
N6-Acetyl-LL-2,6-diaminoheptanedioate amidohydrolase | H2O + N-acetyl-LL-2,6-diaminopimelate <=> Acetate + LL-2,6-Diaminopimelate | cytosol | 3.5.1.47 | BBH88_RS12655 and BBH88_RS03820 | -
LL-2,6-Diaminoheptanedioate 2-epimerase | LL-2,6-Diaminopimelate <=> meso-2,6-Diaminopimelate | cytosol | 5.1.1.7 | BBH88_RS10570 | -
UDP-N-acetylmuramoyl-L-alanyl-D-glutamate:(L)-meso-2,6-diaminoheptanedioate gamma-ligase (ADP-forming) | ATP + meso-2,6-Diaminopimelate + UDP-N-acetylmuramoyl-L-alanyl-D-glutamate => ADP + Phosphate + H+ + UDP-N-acetylmuramoyl-L-alanyl-D-gamma-glutamyl-meso-2-6-diaminopimelate | cytosol | 6.3.2.13 | BBH88_RS02315 and BBH88_RS12765 | -
UDP-N-acetylmuramoyl-L-alanyl-D-glutamyl-meso-2,6-diaminoheptanedioate:D-alanyl-D-alanine ligase(ADP-forming) | ATP + Ala-Ala + UDP-N-acetylmuramoyl-L-alanyl-D-gamma-glutamyl-meso-2-6-diaminopimelate => ADP + Phosphate + H+ + UDP-N-acetylmuramoyl-L-alanyl-D-glutamyl-6-carboxy-L-lysyl-D-alanyl- D-alanine | cytosol | 6.3.2.10, 6.3.2.15 | - | -
meso-2,6-diaminoheptanedioate carboxy-lyase (L-lysine-forming) | H+ + meso-2,6-Diaminopimelate => CO2 + L-Lysine | cytosol | 4.1.1.20 | BBH88_RS11415 and BBH88_RS17475 | -
rxn03012 | L-2-Amino-6-oxopimelate => H2O + H+ + tetrahydrodipicolinate | cytosol | 3.5.99.- | - | -
2,3,4,5-Tetrahydrodipicolinate:NADP+ oxidoreductase | NADPH + H+ + Dihydrodipicolinate => NADP + tetrahydrodipicolinate | cytosol | 1.3.1.26 | - | -

Genes: BBH88_RS13335, BBH88_RS12660, BBH88_RS10570, BBH88_RS12655, BBH88_RS03820, BBH88_RS02315, BBH88_RS12765, BBH88_RS11415, BBH88_RS17475